Naphthalene degradation in Streptococcus pyogenes serotype M18 (strain MGAS8232)
Subsystem of Path2Models BMID000000141463, a genome-scale metabolic model of Streptococcus pyogenes serotype M18 (strain MGAS8232). It holds 2 reactions and 3 genes.
The model assigns no subsystems; reactions are grouped by the KEGG pathway of their KEGG reaction, so a group may be only a fragment of its pathway. Arrows are two-way because the pipeline did not curate directions.

1. 1-hydroxymethylnaphthalene:NAD+ oxidoreductase, EC 1.1.1.1
   H(+) + NADH(2-) + 1-naphthaldehyde <-> (1-naphthyl)methanol + NAD(+)  (intracellular)
   Genes: spyM18_0043 or spyM18_0045 or spyM18_1073

2. (2-naphthyl)methanol:NAD+ oxidoreductase, EC 1.1.1.1, 1.1.1.90
   H(+) + NADH(2-) + 2-naphthaldehyde <-> (2-naphthyl)methanol + NAD(+)  (intracellular)
   Genes: spyM18_0043 or spyM18_0045 or spyM18_1073